Fatty acid biosynthesis in an organism or community that the file does not name
Subsystem of Model Exported from COBRA Toolbox (Apolinario8/UC_projeto), a genome-scale metabolic model of an organism or community that the file does not name. It holds 6 reactions and 4 genes.
The model file names no subsystems; reactions are grouped by the subsystem or pathway that their identifiers have in BiGG, VMH, KEGG or MetaCyc, so a group may be only a fragment of its pathway.

1. acyl-[acyl-carrier-protein] delta9-desaturase ((9Z)-n-C16:1)
   2 Reduced ferredoxin + 2 H+ + O2 + Palmitoyl-ACP (n-C16:0ACP) -> 2 Oxidized ferredoxin + 2 H2O + cis-hexadec-9-enoyl-[acyl-carrier protein] ((9Z)-n-C16:1)  (chloroplast)
   Genes: COBRAProtein240 or COBRAProtein239

2. stearoyl-[acyl-carrier-protein] delta9-desaturase ((9Z)-n-C18:1)
   2 Reduced ferredoxin + 2 H+ + O2 + Octadecanoyl-ACP (n-C18:0ACP) -> 2 Oxidized ferredoxin + 2 H2O + cis-octadec-9-enoyl-[acyl-carrier protein] ((9Z)-n-C18:1)  (chloroplast)
   Genes: COBRAProtein240 or COBRAProtein239

3. oleoyl-[acyl-carrier-protein] hydrolase ((9Z)-n-C18:1)
   H2O + cis-octadec-9-enoyl-[acyl-carrier protein] ((9Z)-n-C18:1) -> acyl carrier protein + H+ + octadecenoate (18:1(9Z))  (chloroplast)
   Genes: COBRAProtein243

4. biotin carboxylase, EC 6.3.4.14, 6.4.1.1
   ATP + Holo-[carboxylase] + Bicarbonate -> ADP + Carboxybiotin-carboxyl-carrier protein + Phosphate  (chloroplast)
   Genes: COBRAProtein241

5. fatty-acyl-ACP hydrolase (n-C18:0), EC 3.1.2.14
   H2O + Octadecanoyl-ACP (n-C18:0ACP) -> acyl carrier protein + H+ + octadecanoate (n-C18:0)  (chloroplast)
   Genes: COBRAProtein243

6. oleoyl-[acyl-carrier-protein] hydrolase ((11Z)-n-C18:1), EC 3.1.2.14
   H2O + cis-octadec-11-enoyl-[acyl-carrier protein] ((11Z)-n-C18:1) -> acyl carrier protein + H+ + octadecenoate (18:1(11Z))  (chloroplast)
   Genes: COBRAProtein243

Genes: COBRAProtein240, COBRAProtein239, COBRAProtein241, COBRAProtein243